# Cardiolipin Biosynthesis CL(13:0/a-13:0/i-19:0/i-24:0) (PW272598)

Organism: Mus musculus
Category: Metabolic
Propagated by homology from PW198108

## Summary
Cardiolipin (CL) is an important component of the inner mitochondrial membrane where it constitutes about 20% of the total lipid composition. It is essential for the optimal function of numerous enzymes that are involved in mitochondrial energy metabolism (Wikipedia). Cardiolipin biosynthesis occurs mainly in the mitochondria, but there also exists an alternative synthesis route for CDP-diacylglycerol that takes place in the endoplasmic reticulum. This second route may supplement this pathway. All membrane-localized enzymes are coloured dark green in the image. First, dihydroxyacetone phosphate (or glycerone phosphate) from glycolysis is used by the cytosolic enzyme glycerol-3-phosphate dehydrogenase [NAD(+)] to synthesize sn-glycerol 3-phosphate. Second, the mitochondrial outer membrane enzyme glycerol-3-phosphate acyltransferase esterifies an acyl-group to the sn-1 position of sn-glycerol 3-phosphate to form 1-acyl-sn-glycerol 3-phosphate (lysophosphatidic acid or LPA). Third, the enzyme 1-acyl-sn-glycerol-3-phosphate acyltransferase converts LPA into phosphatidic acid (PA or 1,2-diacyl-sn-glycerol 3-phosphate) by esterifying an acyl-group to the sn-2 position of the glycerol backbone. PA is then transferred to the inner mitochondrial membrane to continue cardiolipin synthesis. Fourth, magnesium-dependent phosphatidate cytidylyltransferase catalyzes the conversion of PA into CDP-diacylglycerol. Fifth, CDP-diacylglycerol--glycerol-3-phosphate 3-phosphatidyltransferase synthesizes phosphatidylglycerophosphate (PGP). Sixth, phosphatidylglycerophosphatase and protein-tyrosine phosphatase dephosphorylates PGP to form phosphatidylglycerol (PG). Last, cardiolipin synthase catalyzes the synthesis of cardiolipin by transferring a phosphatidyl group from a second CDP-diacylglycerol to PG. It requires a divalent metal cation cofactor.

## Reactions among these elements
1. Dihydroxyacetone phosphate + NADH => Glycerol 3-phosphate + NAD; catalyst: Glycerol-3-phosphate dehydrogenase [NAD(+)], cytoplasmic (Gpd1)

## Proteins
Glycerol-3-phosphate dehydrogenase [NAD(+)], cytoplasmic (Gpd1, P13707); Glycerol-3-phosphate dehydrogenase [NAD(+)], cytoplasmic (Gpd1, Q5DTS5); 1-Acyl-sn-glycerol-3-phosphate acyltransferase epsilon (Agpat5, Q9D1E8); 1-acyl-sn-glycerol-3-phosphate acyltransferase epsilon (Agpat5, Q8CGN6); Phosphatidate cytidylyltransferase 2 (Cds2, Q99L43); Phosphatidate cytidylyltransferase 2 (Cds2, Q6NSU1); CDP-diacylglycerol--glycerol-3-phosphate 3-phosphatidyltransferase, mitochondrial (Pgs1, Q8BHF7); CDP-diacylglycerol--glycerol-3-phosphate 3-phosphatidyltransferase, mitochondrial (Pgs1, Q8R4R7); Phosphatidylglycerophosphatase and protein-tyrosine phosphatase 1 (Ptpmt1, Q66GT5); Phosphatidylglycerophosphatase and protein-tyrosine phosphatase 1 (Ptpmt1, Q9D622); Glycerol-3-phosphate acyltransferase; Cardiolipin synthase

## Genes in the diagram
Gpam, Crls1

## Metabolites
Anteisotridecanoyl-CoA; CDP-DG(i-19:0/i-24:0); Coenzyme A; Cytidine monophosphate; Cytidine triphosphate; Dihydroxyacetone phosphate; Glycerol 3-phosphate; Hydrogen Ion; NAD; NADH; PG(16:0/16:0); Phosphate; Pyrophosphate; Tridecanoyl-CoA; Water